One subsystem of Path2Models BMID000000142676, a genome-scale metabolic model of Thermus oshimai JL-2: 75 reactions and 65 genes.
The model assigns no subsystems; reactions are grouped by the KEGG pathway of their KEGG reaction, so a group may be only a fragment of its pathway. Arrows are two-way because the pipeline did not curate directions.

1. ATP:pyruvate 2-O-phosphotransferase, EC 2.7.1.40
   pyruvate + ATP <-> H(+) + ADP + phosphoenolpyruvate  (intracellular)
   Genes: pyk [Theos_0004] or ndk [Theos_2156] or ppsA [Theos_0371]
   KEGG R00200

2. GTP:pyruvate 2-O-phosphotransferase, EC 2.7.1.40
   H(+) + pyruvate + GTP <-> H(+) + GDP(2-) + phosphoenolpyruvate  (intracellular)
   Genes: pyk [Theos_0004] or ndk [Theos_2156]
   KEGG R00430

3. 2'-Deoxyguanosine 5'-diphosphate:oxidized-thioredoxin 2'-oxidoreductase, EC 1.17.4.1
   thioredoxin + GDP(2-) <-> thioredoxin disulfide + H2O + dGDP  (intracellular)
   Genes: THEOS_RS01815 [Theos_0365] or THEOS_RS07645 [Theos_1540] or THEOS_RS08155 [Theos_1645] or THEOS_RS11655 [Theos_2350] or THEOS_RS11660 [Theos_2351]
   KEGG R02019

4. ATP:dGMP phosphotransferase, EC 2.7.4.12, 2.7.4.8
   dGDP + ADP <-> ATP + dGMP(2-)  (intracellular)
   Genes: gmk [Theos_0639]
   KEGG R02090

5. 2'-Deoxyguanosine 5'-monophosphate phosphohydrolase, EC 3.1.3.2, 3.1.3.31, 3.1.3.5, 3.1.3.6, 3.6.1.11
   H2O + dGMP(2-) <-> 2'-deoxyguanosine + phosphate  (intracellular)
   Genes: THEOS_RS02545 [Theos_0516] or surE [Theos_2179] or surE [Theos_2343]
   KEGG R01968

6. Deoxyguanosine:orthophosphate ribosyltransferase, EC 2.4.2.1, 2.4.2.4
   guanine + 2-deoxy-alpha-D-ribose 1-phosphate(2-) <-> 2'-deoxyguanosine + phosphate  (intracellular)
   Genes: THEOS_RS03900 [Theos_0788] or THEOS_RS08880 [Theos_1794]
   KEGG R01969

7. dGTP triphosphohydrolase, EC 3.1.5.1
   H2O + dGTP(3-) <-> H(+) + triphosphate(4-) + 2'-deoxyguanosine  (intracellular)
   Genes: THEOS_RS03300 [Theos_0668]
   KEGG R01856

8. ATP:deoxyguanosine 5'-phosphotransferase, EC 2.7.1.113, 2.7.1.74
   H(+) + dGMP(2-) + ADP <-> ATP + 2'-deoxyguanosine  (intracellular)
   Genes: THEOS_RS02545 [Theos_0516] or surE [Theos_2179] or surE [Theos_2343]
   KEGG R01967

9. 2'-Deoxyguanosine 5'-triphosphate diphosphohydrolase, EC 3.5.4.25, 3.6.1.-, 3.6.1.19, 3.6.1.23, 3.6.1.55, 3.6.1.56
   H2O + dGTP(3-) <-> H(+) + diphosphate(3-) + dGMP(2-)  (intracellular)
   Genes: THEOS_RS00100 [Theos_0019] or rdgB [Theos_0315]
   KEGG R01855

10. 5-phosphoribosylamine:diphosphate phospho-alpha-D-ribosyltransferase (glutamate-amidating), EC 2.4.2.14
   H2O + L-glutamine zwitterion + 5-phosphoribosyl diphosphate <-> diphosphate(3-) + 5-phosphonato-D-ribosylaminium(1-) + L-glutamate  (intracellular)
   Genes: purF [Theos_0330]
   KEGG R01072

11. Xanthosine-5'-phosphate:L-glutamine amido-ligase (AMP-forming), EC 6.3.4.1, 6.3.5.2
   H2O + 5'-xanthylate(2-) + ATP + L-glutamine zwitterion <-> 2 H(+) + diphosphate(3-) + GMP(3-) + AMP + L-glutamate  (intracellular)
   Genes: guaA [Theos_0652]
   KEGG R01231

12. 5'-Phosphoribosylformylglycinamide:L-glutamine amido-ligase (ADP-forming), EC 6.3.5.3
   H2O + ATP + L-glutamine zwitterion + N(2)-formyl-N(1)-(5-phospho-D-ribosyl)glycinamide(2-) <-> H(+) + 2-(Formamido)-N1-(5-prime-phosphoribosyl)acetamidine + ADP + L-glutamate + phosphate  (intracellular)
   Genes: purS [Theos_0326] or purQ [Theos_0327] or purL [Theos_0329]
   KEGG R04463

13. 2-(Formamido)-N1-(5-phosphoribosyl)acetamidine cyclo-ligase (ADP-forming), EC 6.3.3.1
   H(+) + ATP + 2-(Formamido)-N1-(5-prime-phosphoribosyl)acetamidine <-> H(+) + 5-amino-1-(5-phosphonato-D-ribosyl)imidazol-3-ium + ADP + phosphate  (intracellular)
   Genes: purM [Theos_1973]
   KEGG R04208

14. 5-amino-1-(5-phospho-D-ribosyl)imidazole:carbon-dioxide ligase (ADP-forming), EC 6.3.4.18
   2 H(+) + 5-carboxylatoamino-1-(5-O-phosphonato-D-ribosyl)imidazole(3-) + ADP + phosphate <-> ATP + 5-amino-1-(5-phosphonato-D-ribosyl)imidazol-3-ium + bicarbonate  (intracellular)
   Genes: THEOS_RS03630 [Theos_0734]
   KEGG R07404

15. Xanthosine-5'-phosphate:ammonia ligase (AMP-forming), EC 6.3.4.1, 6.3.5.2
   2 H(+) + diphosphate(3-) + GMP(3-) + AMP <-> NH4(+) + 5'-xanthylate(2-) + ATP  (intracellular)
   Genes: guaA [Theos_0652]
   KEGG R01230

16. IMP:NAD+ oxidoreductase, EC 1.1.1.205
   H(+) + NADH(2-) + 5'-xanthylate(2-) <-> IMP(2-) + H2O + NAD(+)  (intracellular)
   Genes: guaB [Theos_1632]
   KEGG R01130

17. IMP:L-aspartate ligase (GDP-forming), EC 6.3.4.4
   H(+) + IMP(2-) + L-aspartate(1-) + GTP <-> 2 H(+) + GDP(2-) + N(6)-(1,2-dicarboxylatoethyl)-AMP(4-) + phosphate  (intracellular)
   Genes: THEOS_RS10445 [Theos_2108]
   KEGG R01135

18. N6-(1,2-dicarboxyethyl)AMP AMP-lyase (fumarate-forming), EC 4.3.2.2
   AMP + fumarate(2-) <-> N(6)-(1,2-dicarboxylatoethyl)-AMP(4-)  (intracellular)
   Genes: purB [Theos_0322]
   KEGG R01083

19. ATP:GMP phosphotransferase, EC 2.7.4.8
   H(+) + GMP(3-) + ATP <-> GDP(2-) + ADP  (intracellular)
   Genes: gmk [Theos_0639]
   KEGG R00332

20. polyribonucleotide:phosphate guanylyltransferase, EC 2.7.7.8
   A 3'-phosphopolynucleotide + phosphate <-> GDP(2-) + A 3'-phosphopolynucleotide  (intracellular)
   Genes: pnp [Theos_1503]
   KEGG R00439

21. polyribonucleotide:phosphate adenylyltransferase, EC 2.7.7.8
   A 3'-phosphopolynucleotide + phosphate <-> A 3'-phosphopolynucleotide + ADP  (intracellular)
   Genes: pnp [Theos_1503]
   KEGG R00437

22. ATP:polynucleotide adenylyltransferase, EC 2.7.7.19, 2.7.7.48, 2.7.7.6
   ATP + A 3'-phosphopolynucleotide <-> diphosphate(3-) + A 3'-phosphopolynucleotide  (intracellular)
   Genes: rpoB [Theos_0185] or rpoC [Theos_0186] or THEOS_RS01530 [Theos_0305] or rpoZ [Theos_0640]
   KEGG R00435

23. GTP:RNA guanylyltransferase (DNA-directed), EC 2.7.7.48, 2.7.7.6
   A 3'-phosphopolynucleotide + GTP <-> diphosphate(3-) + A 3'-phosphopolynucleotide  (intracellular)
   Genes: rpoB [Theos_0185] or rpoC [Theos_0186] or THEOS_RS01530 [Theos_0305] or rpoZ [Theos_0640]
   KEGG R00441

24. Deoxyadenosine 5'-triphosphate:DNA deoxynucleotidyltransferase (DNA-directed), EC 2.7.7.7
   diphosphate(3-) + DNA <-> dATP + DNA  (intracellular)
   Genes: dnaN [Theos_0002] or dnaX [Theos_0014] or holA [Theos_0563] or polA [Theos_0888] or THEOS_RS06955 [Theos_1399] or THEOS_RS09820 [Theos_1982] or dnaE [Theos_2188]
   KEGG R00375

25. ATP:dADP phosphotransferase, EC 2.7.4.6
   ATP + dADP <-> dATP + ADP  (intracellular)
   Genes: ndk [Theos_2156] or pyk [Theos_0004]
   KEGG R01137

26. dATP:pyruvate 2-O-phosphotransferase, EC 2.7.1.40
   pyruvate + dATP <-> H(+) + dADP + phosphoenolpyruvate  (intracellular)
   Genes: pyk [Theos_0004] or ndk [Theos_2156]
   KEGG R01138

27. 2'-Deoxyadenosine 5'-diphosphate:oxidized-thioredoxin 2'-oxidoreductase, EC 1.17.4.1
   thioredoxin + ADP <-> thioredoxin disulfide + H2O + dADP  (intracellular)
   Genes: THEOS_RS01815 [Theos_0365] or THEOS_RS07645 [Theos_1540] or THEOS_RS08155 [Theos_1645] or THEOS_RS11655 [Theos_2350] or THEOS_RS11660 [Theos_2351]
   KEGG R02017

28. ATP:dAMP phosphotransferase, EC 2.7.4.11, 2.7.4.3
   dADP + ADP <-> ATP + dAMP  (intracellular)
   Genes: THEOS_RS01495 [Theos_0298]
   KEGG R01547

29. 2'-Deoxyadenosine 5'-monophosphate phosphohydrolase, EC 3.1.3.5
   H2O + dAMP <-> 2'-deoxyadenosine + phosphate  (intracellular)
   Genes: THEOS_RS02545 [Theos_0516] or surE [Theos_2179] or surE [Theos_2343]
   KEGG R02088

30. Deoxyadenosine:orthophosphate ribosyltransferase, EC 2.4.2.1, 2.4.2.4
   adenine + 2-deoxy-alpha-D-ribose 1-phosphate(2-) <-> 2'-deoxyadenosine + phosphate  (intracellular)
   Genes: THEOS_RS03900 [Theos_0788] or THEOS_RS08880 [Theos_1794]
   KEGG R02557

31. ATP:deoxyadenosine 5'-phosphotransferase, EC 2.7.1.74, 2.7.1.76
   H(+) + dAMP + ADP <-> ATP + 2'-deoxyadenosine  (intracellular)
   Genes: THEOS_RS02545 [Theos_0516] or surE [Theos_2179] or surE [Theos_2343]
   KEGG R02089

32. dGTP:pyruvate 2-O-phosphotransferase, EC 2.7.1.40
   pyruvate + dGTP(3-) <-> H(+) + dGDP + phosphoenolpyruvate  (intracellular)
   Genes: pyk [Theos_0004] or ndk [Theos_2156]
   KEGG R01858

33. ATP:dGDP phosphotransferase, EC 2.7.4.6
   H(+) + ATP + dGDP <-> dGTP(3-) + ADP  (intracellular)
   Genes: ndk [Theos_2156] or pyk [Theos_0004]
   KEGG R01857

34. Deoxyguanosine 5'-triphosphate:DNA deoxynucleotidyltransferase (DNA-directed), EC 2.7.7.7
   diphosphate(3-) + DNA <-> dGTP(3-) + DNA  (intracellular)
   Genes: dnaN [Theos_0002] or dnaX [Theos_0014] or holA [Theos_0563] or polA [Theos_0888] or THEOS_RS06955 [Theos_1399] or THEOS_RS09820 [Theos_1982] or dnaE [Theos_2188]
   KEGG R00376

35. AMP:diphosphate phospho-D-ribosyltransferase, EC 2.4.2.7, 2.4.2.8
   adenine + 5-phosphoribosyl diphosphate <-> diphosphate(3-) + AMP  (intracellular)
   Genes: THEOS_RS01785 [Theos_0359] or THEOS_RS01790 [Theos_0360]
   KEGG R00190

36. IMP:diphosphate phospho-D-ribosyltransferase, EC 2.4.2.8
   hypoxanthine + 5-phosphoribosyl diphosphate <-> diphosphate(3-) + IMP(2-)  (intracellular)
   Genes: hpt [Theos_2111]
   KEGG R01132

37. Inosine 5'-monophosphate phosphohydrolase, EC 3.1.3.1, 3.1.3.31, 3.1.3.5
   inosine + phosphate <-> IMP(2-) + H2O  (intracellular)
   Genes: THEOS_RS02545 [Theos_0516] or surE [Theos_2179] or surE [Theos_2343]
   KEGG R01126

38. Inosine 5'-triphosphate pyrophosphohydrolase, EC 3.6.1.-, 3.6.1.19, 3.6.1.8
   H2O + ITP(3-) <-> H(+) + diphosphate(3-) + IMP(2-)  (intracellular)
   Genes: THEOS_RS00100 [Theos_0019] or rdgB [Theos_0315]
   KEGG R00720

39. IMP 1,2-hydrolase (decyclizing), EC 2.1.2.3, 3.5.4.10
   IMP(2-) + H2O <-> 5-formamido-1-(5-phospho-D-ribosyl)imidazole-4-carboxamide(2-)  (intracellular)
   Genes: purH [Theos_0942]
   KEGG R01127

40. 10-Formyltetrahydrofolate:5'-phosphoribosyl-5-amino-4-imidazolecarboxamide formyltransferase, EC 2.1.2.3
   10-formyltetrahydrofolate(2-) + 5-amino-1-(5-phospho-D-ribosyl)imidazole-4-carboxamide(2-) <-> 5-formamido-1-(5-phospho-D-ribosyl)imidazole-4-carboxamide(2-) + (6S)-5,6,7,8-tetrahydrofolate  (intracellular)
   Genes: purH [Theos_0942] or THEOS_RS01245 [Theos_0248] or purN [Theos_0587]
   KEGG R04560

41. 5-formaminoimidazole-4-carboxamide-1-beta-D-ribofuranosyl 5'-monophosphate synthetase, EC 6.3.4.-
   ATP + 5-amino-1-(5-phospho-D-ribosyl)imidazole-4-carboxamide(2-) + formate <-> 5-formamido-1-(5-phospho-D-ribosyl)imidazole-4-carboxamide(2-) + ADP + phosphate  (intracellular)
   Genes: purH [Theos_0942]
   KEGG R06975

42. 10-Formyltetrahydrofolate:5'-phosphoribosylglycinamide formyltransferase, EC 2.1.2.2
   H(+) + N(2)-formyl-N(1)-(5-phospho-D-ribosyl)glycinamide(2-) + (6S)-5,6,7,8-tetrahydrofolate <-> 10-formyltetrahydrofolate(2-) + N(1)-(5-phospho-D-ribosyl)glycinamide(1-)  (intracellular)
   Genes: purN [Theos_0587] or THEOS_RS01245 [Theos_0248] or purH [Theos_0942]
   KEGG R04325

43. 5-Phospho-D-ribosylamine:glycine ligase (ADP-forming), EC 6.3.4.13
   H(+) + N(1)-(5-phospho-D-ribosyl)glycinamide(1-) + ADP + phosphate <-> glycine + ATP + 5-phosphonato-D-ribosylaminium(1-)  (intracellular)
   Genes: purD [Theos_0588]
   KEGG R04144

44. 5'-Inosinate phosphoribohydrolase, EC 3.2.2.12
   hypoxanthine + D-ribose 5-phosphate <-> IMP(2-) + H2O  (intracellular)
   Genes: hpt [Theos_2111]
   KEGG R01128

45. XMP:pyrophosphate phosphoribosyltransferase, EC 2.4.2.22, 2.4.2.8
   9H-xanthine + 5-phosphoribosyl diphosphate <-> diphosphate(3-) + 5'-xanthylate(2-)  (intracellular)
   Genes: hpt [Theos_2111]
   KEGG R02142

46. GMP:diphosphate 5-phospho-alpha-D-ribosyltransferase, EC 2.4.2.22, 2.4.2.7, 2.4.2.8
   guanine + 5-phosphoribosyl diphosphate <-> diphosphate(3-) + GMP(3-)  (intracellular)
   Genes: hpt [Theos_2111] or THEOS_RS01785 [Theos_0359] or THEOS_RS01790 [Theos_0360]
   KEGG R01229

47. Guanosine 5'-monophosphate phosphohydrolase, EC 3.1.3.1, 3.1.3.2, 3.1.3.25, 3.1.3.31, 3.1.3.5, 3.1.3.6, 3.6.1.11
   guanosine + phosphate <-> GMP(3-) + H2O  (intracellular)
   Genes: THEOS_RS02545 [Theos_0516] or surE [Theos_2179] or surE [Theos_2343]
   KEGG R01227

48. GTP diphosphohydrolase (diphosphate-forming), EC 3.5.4.25, 3.6.1.19, 3.6.1.55, 3.6.1.8, 3.6.1.9
   H2O + GTP <-> H(+) + diphosphate(3-) + GMP(3-)  (intracellular)
   Genes: THEOS_RS00100 [Theos_0019] or rdgB [Theos_0315]
   KEGG R00426

49. ATP:sulfate adenylyltransferase, EC 2.7.7.4
   H(+) + ATP + sulfate <-> diphosphate(3-) + adenosine 5'-phosphosulfate  (intracellular)
   Genes: THEOS_RS11425 [Theos_2304]
   KEGG R00529

50. XTP pyrophosphohydrolase, EC 3.6.1.-, 3.6.1.19
   H(+) + diphosphate(3-) + 5'-xanthylate(2-) <-> XTP(3-) + H2O  (intracellular)
   Genes: THEOS_RS00100 [Theos_0019] or rdgB [Theos_0315]
   KEGG R02720

51. 2'-Deoxyinosine-5'-triphosphate pyrophosphohydrolase, EC 3.6.1.-, 3.6.1.19
   dITP + H2O <-> H(+) + diphosphate(3-) + dIMP  (intracellular)
   Genes: THEOS_RS00100 [Theos_0019] or rdgB [Theos_0315]
   KEGG R03531

52. 1-(5'-Phosphoribosyl)-5-amino-4-imidazolecarboxamide:pyrophosphate phosphoribosyltransferase, EC 2.4.2.7
   5-phosphoribosyl diphosphate + 5-amino-4-imidazolecarboxyamide <-> diphosphate(3-) + 5-amino-1-(5-phospho-D-ribosyl)imidazole-4-carboxamide(2-)  (intracellular)
   Genes: THEOS_RS01785 [Theos_0359] or THEOS_RS01790 [Theos_0360]
   KEGG R04378

53. 1-(5'-Phosphoribosyl)-5-amino-4-(N-succinocarboxamide)-imidazole AMP-lyase, EC 4.3.2.2
   (2S)-2-[5-amino-1-(5-O-phosphonato-beta-D-ribosyl)imidazole-4-carboxamido]succinate <-> 5-amino-1-(5-phospho-D-ribosyl)imidazole-4-carboxamide(2-) + fumarate(2-)  (intracellular)
   Genes: purB [Theos_0322]
   KEGG R04559

54. Xanthosine 5'-phosphate phosphohydrolase, EC 3.1.3.5
   H2O + 5'-xanthylate(2-) <-> xanthosine + phosphate  (intracellular)
   Genes: THEOS_RS02545 [Theos_0516] or surE [Theos_2179] or surE [Theos_2343]
   KEGG R02719

55. Xanthosine:orthophosphate ribosyltransferase, EC 2.4.2.-, 2.4.2.1
   9H-xanthine + alpha-D-ribose 1-phosphate(2-) <-> xanthosine + phosphate  (intracellular)
   Genes: THEOS_RS03900 [Theos_0788] or THEOS_RS08880 [Theos_1794]
   KEGG R02297

56. ATP:GDP phosphotransferase, EC 2.7.4.6, 2.7.4.8
   H(+) + GTP + ADP <-> ATP + GDP(2-)  (intracellular)
   Genes: ndk [Theos_2156] or pyk [Theos_0004]
   KEGG R00330

57. ATP:D-ribose-5-phosphate diphosphotransferase, EC 2.7.6.1
   H(+) + AMP + 5-phosphoribosyl diphosphate <-> ATP + D-ribose 5-phosphate  (intracellular)
   Genes: THEOS_RS01965 [Theos_0395] or THEOS_RS03235 [Theos_0655]
   KEGG R01049

58. D-Ribose 1,5-phosphomutase, EC 5.4.2.2, 5.4.2.7
   alpha-D-ribose 1-phosphate(2-) <-> D-ribose 5-phosphate  (intracellular)
   Genes: THEOS_RS01060 [Theos_0211] or THEOS_RS10725 [Theos_2164]
   KEGG R01057

59. ADP-ribose ribophosphohydrolase, EC 3.6.1.-, 3.6.1.13, 3.6.1.21, 3.6.1.53
   H2O + ADP-D-ribose <-> 2 H(+) + AMP + D-ribose 5-phosphate  (intracellular)
   Genes: THEOS_RS03075 [Theos_0622] or THEOS_RS03740 [Theos_0756]
   KEGG R01054

60. 1-(5-Phosphoribosyl)-5-amino-4-carboxyimidazole:L-aspartate ligase (ADP-forming), EC 6.3.2.6
   H(+) + (2S)-2-[5-amino-1-(5-O-phosphonato-beta-D-ribosyl)imidazole-4-carboxamido]succinate + ADP + phosphate <-> ATP + L-aspartate(1-) + 5-amino-1-(5-phosphonato-D-ribosyl)imidazole-4-carboxylate  (intracellular)
   Genes: purC [Theos_0325]
   KEGG R04591

61. 5-carboxyamino-1-(5-phospho-D-ribosyl)imidazole carboxymutase, EC 5.4.99.18
   5-amino-1-(5-phosphonato-D-ribosyl)imidazole-4-carboxylate <-> 5-carboxylatoamino-1-(5-O-phosphonato-D-ribosyl)imidazole(3-)  (intracellular)
   Genes: purE [Theos_0735]
   KEGG R07405

62. ATP:ADP phosphatransferase, EC 2.4.2.12, 2.7.4.6, 3.6.4.10
   ATP + ADP <-> ATP + ADP  (intracellular)
   Genes: ndk [Theos_2156] or pyk [Theos_0004]
   KEGG R00124

63. ATP:AMP phosphotransferase, EC 2.7.4.3
   AMP + ATP <-> 2 ADP  (intracellular)
   Genes: THEOS_RS01495 [Theos_0298]
   KEGG R00127

64. Deoxyinosine:orthophosphate ribosyltransferase, EC 2.4.2.1, 2.4.2.4
   hypoxanthine + 2-deoxy-alpha-D-ribose 1-phosphate(2-) <-> phosphate + 2'-deoxyinosine  (intracellular)
   Genes: THEOS_RS03900 [Theos_0788] or THEOS_RS08880 [Theos_1794]
   KEGG R02748

65. ATP:IDP phosphotransferase, EC 2.7.4.6
   H(+) + ATP + IDP <-> ITP(3-) + ADP  (intracellular)
   Genes: ndk [Theos_2156]
   KEGG R00722

66. guanosine 3'-diphosphate 5'-triphosphate 5'-phosphohydrolase, EC 3.6.1.11, 3.6.1.40
   2 H(+) + guanosine 3',5'-bis(diphosphate) + phosphate <-> H(+) + guanosine 3'-diphosphate 5'-triphosphate + H2O  (intracellular)
   Genes: THEOS_RS11810 [Theos_2382]
   KEGG R03409

67. ATP:GTP 3'-diphosphotransferase, EC 2.7.6.5
   H(+) + AMP + guanosine 3'-diphosphate 5'-triphosphate <-> ATP + GTP  (intracellular)
   Genes: THEOS_RS00280 [Theos_0054]
   KEGG R00429

68. ATP:dIDP phosphotransferase, EC 2.7.4.6
   dIDP + ATP <-> dITP + ADP  (intracellular)
   Genes: ndk [Theos_2156]
   KEGG R03530

69. ATP phosphohydrolase, EC 3.6.3.6
   H2O + ATP <-> H(+) + ADP + phosphate  (intracellular)
   Genes: THEOS_RS04045 [Theos_0816] or THEOS_RS04050 [Theos_0817] or THEOS_RS04055 [Theos_0818] or THEOS_RS04060 [Theos_0819] or THEOS_RS04065 [Theos_0820] or THEOS_RS04070 [Theos_0821] or THEOS_RS04075 [Theos_0822] or atpD [Theos_0823]
   KEGG R00086

70. ATP:adenosine 5'-phosphotransferase, EC 2.7.1.20, 2.7.1.74
   H(+) + AMP + ADP <-> adenosine + ATP  (intracellular)
   Genes: THEOS_RS02545 [Theos_0516] or surE [Theos_2179] or surE [Theos_2343]
   KEGG R00185

71. Adenosine 5'-monophosphate phosphohydrolase, EC 3.1.3.1, 3.1.3.2, 3.1.3.31, 3.1.3.5, 3.1.3.6, 3.6.1.11, 3.6.1.5, 3.6.1.9
   adenosine + phosphate <-> AMP + H2O  (intracellular)
   Genes: THEOS_RS02545 [Theos_0516] or surE [Theos_2179] or surE [Theos_2343]
   KEGG R00183

72. Adenosine:phosphate alpha-D-ribosyltransferase, EC 2.4.2.1, 2.4.2.28
   adenosine + phosphate <-> adenine + alpha-D-ribose 1-phosphate(2-)  (intracellular)
   Genes: THEOS_RS03900 [Theos_0788] or THEOS_RS08880 [Theos_1794]
   KEGG R01561

73. Adenosine ribohydrolase, EC 3.2.2.1, 3.2.2.7, 3.2.2.8
   H2O + adenosine <-> adenine + beta-D-ribose  (intracellular)
   Genes: THEOS_RS03900 [Theos_0788] or THEOS_RS08880 [Theos_1794]
   KEGG R01245

74. inosine:phosphate alpha-D-ribosyltransferase, EC 2.4.2.1, 2.4.2.15, 2.4.2.44
   hypoxanthine + alpha-D-ribose 1-phosphate(2-) <-> inosine + phosphate  (intracellular)
   Genes: THEOS_RS03900 [Theos_0788] or THEOS_RS08880 [Theos_1794]
   KEGG R01863

75. guanosine:phosphate alpha-D-ribosyltransferase, EC 2.4.2.1, 2.4.2.15
   guanine + alpha-D-ribose 1-phosphate(2-) <-> guanosine + phosphate  (intracellular)
   Genes: THEOS_RS03900 [Theos_0788] or THEOS_RS08880 [Theos_1794]
   KEGG R02147

Subsystem: Purine metabolism